Propanoate metabolism in an organism that the file does not name
Subsystem of iCEL1314 (Mouse-GEM), a genome-scale metabolic model of an organism that the file does not name. It holds 16 reactions and 16 genes.

- NAD+ + 2-Hydroxybutyrate <-> H+ + NADH + 2-Oxobutanoate in the cytosol. RC01000 (EC 1.1.1.27), encoded by ldh-1.
- H+ + Malonyl-CoA -> CO2 + Acetyl-CoA in the cytosol. RC00233 (EC 4.1.1.9), encoded by mlcd-1.
- 2-Oxoglutarate + beta-Alanine <-> L-Glutamate + Malonate semialdehyde in the mitochondrion. RM00908 (EC 2.6.1.19), encoded by gta-1.
- NAD+ + CoA + Malonate semialdehyde -> NADH + CO2 + Acetyl-CoA in the mitochondrion. RM00705 (EC 1.2.1.18, 1.2.1.27), encoded by alh-8.
- NADP+ + CoA + Malonate semialdehyde -> NADPH + CO2 + Acetyl-CoA in the mitochondrion. RM00706 (EC 1.2.1.18), encoded by alh-8.
- NAD+ + 3-Hydroxypropanoate <-> NADH + H+ + Malonate semialdehyde in the mitochondrion. RM01608 (EC 1.1.1.59), encoded by hphd-1.
- NAD+ + CoA + 2-Oxobutanoate -> NADH + CO2 + Propanoyl-CoA in the mitochondrion. RMC0133 (EC 1.2.4.4, 1.8.1.4, 2.3.1.168), encoded by ((bckd-1A or Y43F4A.4) and bckd-1B) and dld-1 and dbt-1.
- Electron transfer flavoprotein oxidized + Propanoyl-CoA <-> Electron transfer flavoprotein reduced + Propenoyl-CoA in the mitochondrion. RM04432 (EC 1.3.8.1), encoded by acdh-1.
- H2O + Propenoyl-CoA <-> 3-Hydroxypropionyl-CoA in the mitochondrion. RM03045 (EC 4.2.1.17), encoded by ech-6.
- H2O + 3-Hydroxypropionyl-CoA -> H+ + CoA + 3-Hydroxypropanoate in the mitochondrion. RM03158 (EC 3.1.2.4), encoded by hach-1.
- H2O + Propanoyl-CoA -> H+ + CoA + Propionate (n-C3:0) in the mitochondrion. RM00383 (EC 3.1.2.18), encoded by unknown gene.
- CoA + Propionyl-carnitine -> L-Carnitine + Propanoyl-CoA in the mitochondrion. RMC0154 (EC 2.3.1.7), encoded by cpt-2.
- H+ + (S)-Methylmalonyl-CoA -> CO2 + Propanoyl-CoA in the mitochondrion. RM05373 (EC 4.1.1.9), encoded by mlcd-1.
- ATP + CoA + Propionate (n-C3:0) -> AMP + Diphosphate + Propanoyl-CoA in the cytosol. RCC0022 (EC 6.2.1.1), encoded by acs-19.
- L-Carnitine + Propanoyl-CoA -> CoA + Propionyl-carnitine in the cytosol. RCC0153 (EC 2.3.1.7), encoded by B0395.3.
- H2O + Propanoyl-CoA -> H+ + CoA + Propionate (n-C3:0) in the cytosol. RC00383 (EC 3.1.2.18), encoded by unknown gene.

Genes: ldh-1, alh-8, mlcd-1, gta-1, ech-6, acdh-1, acs-19, hphd-1, hach-1, bckd-1A, Y43F4A.4, bckd-1B, dld-1, dbt-1, B0395.3, cpt-2